Generated by homology with MetaCyc database (JunGeng/Microbiota-D3): L-tryptophan biosynthesis
Organism: Acidaminococcus intestini
6 reactions and 7 genes.

reaction | equation | compartment | EC | gene rule | PMID
ANTHRANSYN-RXN: anthranilate synthase | chorismate + L-glutamine ⇌ anthranilate + L-glutamate + H+ + pyruvate | system | 4.1.3.27 | trpD or WP_009015416.1 or WP_009015417.1 | -
PRTRANS-RXN: anthranilate phosphoribosyl transferase;anthranilate phosphoribosyltransferase | N-(5-phosphoribosyl)-anthranilate + diphosphate ⇌ anthranilate + 5-phospho-alpha-D-ribose 1-diphosphate | system | 2.4.2.18 | trpD | -
PRAISOM-RXN: phosphoribosylanthranilate isomerase | N-(5-phosphoribosyl)-anthranilate → 1-(o-carboxyphenylamino)-1'-deoxyribulose 5'-phosphate | system | 5.3.1.24 | NQ562_RS09515 or trpC | -
IGPSYN-RXN: indole-3-glycerol phosphate synthase | 1-(o-carboxyphenylamino)-1'-deoxyribulose 5'-phosphate + H+ → CO2 + (1S,2R)-1-C-(indol-3-yl)glycerol 3-phosphate + H2O | system | 4.1.1.48 | trpC | -
RXN0-2381: Indole-3-glycerol phosphate lyase;;indoleglycerol phosphate aldolase;indole-3-glycerol phosphate lyase | (1S,2R)-1-C-(indol-3-yl)glycerol 3-phosphate ⇌ D-glyceraldehyde 3-phosphate + indole | system | 4.1.2.8 | trpA | -
RXN0-2382: tryptophan synthase;tryptophan synthase beta subunit dimer | indole + L-serine → L-tryptophan + H2O | system | 4.2.1.122 | trpB | -

Genes: trpC, trpB, trpA, trpD, WP_009015416.1, WP_009015417.1, NQ562_RS09515